AGORA2 Campylobacter coli 7 1: Glycerophospholipid metabolism
Organism: Campylobacter coli 7 1
137 reactions and 38 genes.

reaction | equation | compartment | EC | gene rule | PMID
AIHPDCOATA: 14-methyl-hexa-decanoyl-ACP[acyl-carrier-protein] transferase | 14-methyl-hexa-decanoyl-ACP + CoA ⇌ acyl carrier protein + fa12coa,Anteiso-C17:0 CoA Anteisoheptadecanoyl-CoA | cytosol | 2.3.1.180 | WP_002785051.1 or CCO4_RS07360 | -
2MBCOATA: 2-methylbutanoyl-CoA[acyl-carrier-protein] transferase | 2-methylbutanoyl-CoA(4-) + acyl carrier protein ⇌ 2-methylbutanoyl-ACP,2-methylbutyryl-ACP + CoA | cytosol | 2.3.1.180 | CCO4_RS07360 or WP_002785051.1 | -
AIPDCOATA: 12-methyl-tetra-decanoyl-ACP[acyl-carrier-protein] transferase | 12-methyl-tetra-decanoyl-ACP + CoA ⇌ acyl carrier protein + fa4coa,Anteiso-C15:0 CoA Anteisopentadecanoyl-CoA | cytosol | 2.3.1.180 | WP_002785051.1 or CCO4_RS07360 | -
IBCOATA: 2-methylpropionyl-CoA[acyl-carrier-protein] transferase | acyl carrier protein + isobutyryl-CoA(4-) ⇌ 2-methylpropionyl-ACP,isobutyryl-ACP + CoA | cytosol | 2.3.1.180 | CCO4_RS07360 or WP_002785051.1 | -
IHDCOATA: 14-methyl-pentadecanoyl-ACP[acyl-carrier-protein] transferase | 14-methyl-pentadecanoyl-ACP + CoA ⇌ acyl carrier protein + fa6coa,Iso-C16:0 CoA Isohexadecanoyl-CoA | cytosol | 2.3.1.180 | CCO4_RS07360 or WP_002785051.1 | -
IHPDCOATA: 15-methyl-hexa-decanoyl-ACP[acyl-carrier-protein] transferase | 15-methyl-hexa-decanoyl-ACP + CoA ⇌ acyl carrier protein + fa11coa, Iso-C17:0 CoA Isoheptadecanoyl-CoA | cytosol | 2.3.1.180 | CCO4_RS07360 or WP_002785051.1 | -
IPDCOATA: 13-methyl-tetra-decanoyl-ACP[acyl-carrier-protein] transferase | 13-methyl-tetra-decanoyl-ACP + CoA ⇌ acyl carrier protein + fa3coa,Iso-C15:0 CoA Isopentadecanoyl-CoA | cytosol | 2.3.1.180 | WP_002785051.1 or CCO4_RS07360 | -
ITDCOATA: 12-methyl-tridecanoyl-ACP[acyl-carrier-protein] transferase | 12-methyl-tridecanoyl-ACP + CoA ⇌ acyl carrier protein + fa1coa,Iso-C14:0 CoA Isotetradecanoyl-CoA | cytosol | 2.3.1.180 | WP_002785051.1 or CCO4_RS07360 | -
IVCOATA: 3-methylbutanoyl-CoA[acyl-carrier-protein] transferase | acyl carrier protein + Isovaleryl-CoA ⇌ 3-methylbutanoyl-ACP,isovaleryl-ACP + CoA | cytosol | 2.3.1.180 | WP_002785051.1 or CCO4_RS07360 | -
MACPMT: Malonyl CoAacyl carrier protein S malonyltransferase | acyl carrier protein + Malonyl-CoA → CoA + Malonyl-[acyl-carrier protein] | cytosol | - | WP_002785051.1 or CCO4_RS07360 | -
PMTCOATA: hexadecanoyl-ACP[acyl-carrier-protein] transferase | CoA + Palmitoyl-ACP (n-C16:0ACP) ⇌ acyl carrier protein + Palmitoyl-CoA (n-C16:0CoA) | cytosol | 2.3.1.180 | CCO4_RS07360 or WP_002785051.1 | -
STCOATA: stearyl-ACP[acyl-carrier-protein] transferase | CoA + Octadecanoyl-ACP (n-C18:0ACP) ⇌ acyl carrier protein + Stearoyl-CoA (n-C18:0CoA) | cytosol | 2.3.1.180 | CCO4_RS07360 or WP_002785051.1 | -
TDCOATA: tetradecanoyl-ACP[acyl-carrier-protein] transferase | CoA + Myristoyl-ACP (n-C14:0ACP) ⇌ acyl carrier protein + Tetradecanoyl-CoA (n-C14:0CoA) | cytosol | 2.3.1.180 | WP_002785051.1 or CCO4_RS07360 | -
ACOAAGPAT140: myristoyl-1-acylglycerol-3-phosphate O-acyltransferase | 1-tetradecanoyl-sn-glycerol 3-phosphate + Tetradecanoyl-CoA (n-C14:0CoA) → CoA + 1,2-ditetradecanoyl-sn-glycerol 3-phosphate | cytosol | 2.3.1.51 | CCO4_RS05470 or WP_032685632.1 | -
DASYN140: CDP-diacylglycerol synthetase (n-C14:0) | CTP + H+ + 1,2-ditetradecanoyl-sn-glycerol 3-phosphate → CDP-1,2-ditetradecanoylglycerol + Diphosphate | cytosol | 2.7.7.41 | WP_002812238.1 or CCO4_RS06760 | -
PGSA140: Phosphatidylglycerol synthase (n-C14:0) | CDP-1,2-ditetradecanoylglycerol + Glycerol 3-phosphate → CMP + H+ + Phosphatidylglycerophosphate (ditetradecanoyl, n-C14:0) | cytosol | 2.7.8.5 | CCO4_RS03185 or WP_002812871.1 | -
PGPP140: phosphatidylglycerol phosphate phosphatase (n-C14:0) | H2O + Phosphatidylglycerophosphate (ditetradecanoyl, n-C14:0) → Phosphatidylglycerol (ditetradecanoyl, n-C14:0) + phosphate | cytosol | 3.1.3.27 | FOC43_RS08120 [WP_002779527.1] or CCO4_RS02785 | -
PSSA140: Phosphatidylserine syntase (n-C14:0) | CDP-1,2-ditetradecanoylglycerol + L-serine → CMP + H+ + phosphatidylserine (ditetradecanoyl, n-C14:0) | cytosol | 2.7.8.8 | WP_002812816.1 or CCO4_RS03430 | -
PSD140: Phosphatidylserine decarboxylase (n-C14:0) | H+ + phosphatidylserine (ditetradecanoyl, n-C14:0) → CO2 + phosphatidylethanolamine (ditetradecanoyl, n-C14:0) | cytosol | 4.1.1.65 | CCO4_RS00880 or WP_002780378.1 or FOC43_RS02045 [WP_002780656.1] | -
ACOAAGPAT180: stearoyl-1-acylglycerol-3-phosphate O-acyltransferase | 1-octadecanoyl-sn-glycerol 3-phosphate + Stearoyl-CoA (n-C18:0CoA) → CoA + 1,2-dioctadecanoyl-sn-glycerol 3-phosphate | cytosol | 2.3.1.51 | CCO4_RS05470 or WP_032685632.1 | -
DASYN180: CDP-diacylglycerol synthetase (n-C18:0) | CTP + H+ + 1,2-dioctadecanoyl-sn-glycerol 3-phosphate → CDP-1,2-dioctadecanoylglycerol + Diphosphate | cytosol | 2.7.7.41 | CCO4_RS06760 or WP_002812238.1 | -
PGSA180: Phosphatidylglycerol synthase (n-C18:0) | CDP-1,2-dioctadecanoylglycerol + Glycerol 3-phosphate → CMP + H+ + Phosphatidylglycerophosphate (dioctadecanoyl, n-C18:0) | cytosol | 2.7.8.5 | CCO4_RS03185 or WP_002812871.1 | -
PGPP180: phosphatidylglycerol phosphate phosphatase (n-C18:0) | H2O + Phosphatidylglycerophosphate (dioctadecanoyl, n-C18:0) → Phosphatidylglycerol (dioctadecanoyl, n-C18:0) + phosphate | cytosol | 3.1.3.27 | FOC43_RS08120 [WP_002779527.1] or CCO4_RS02785 | -
CLPNS180: stearoyl-cardiolipin synthase | 2 Phosphatidylglycerol (dioctadecanoyl, n-C18:0) ⇌ cardiolipin (tetraoctadecanoyl, n-C18:0) + Glycerol | cytosol | 2.7.8.- | - | -
CLPNSAI17: anteisoheptadecanoyl-cardiolipin synthase | 2 Phosphatidylglycerol (14-methyl-hexadecanoyl, anteiso-C17) ⇌ cardiolipin (14-methyl-hexadecanoyl, anteiso-C17) + Glycerol | cytosol | 2.7.8.- | - | -
CLPNSI17: isoheptadecanoyl-cardiolipin synthase | 2 Phosphatidylglycerol (15-methyl-hexadecanoyl, iso-C17) ⇌ cardiolipin (15-methyl-hexadecanoyl, iso-C17) + Glycerol | cytosol | 2.7.8.- | - | -
PSSA180: Phosphatidylserine syntase (n-C18:0) | CDP-1,2-dioctadecanoylglycerol + L-serine → CMP + H+ + phosphatidylserine (dioctadecanoyl, n-C18:0) | cytosol | 2.7.8.8 | WP_002812816.1 or CCO4_RS03430 | -
PSD180: Phosphatidylserine decarboxylase (n-C18:0) | H+ + phosphatidylserine (dioctadecanoyl, n-C18:0) → CO2 + phosphatidylethanolamine (dioctadecanoyl, n-C18:0) | cytosol | 4.1.1.65 | FOC43_RS02045 [WP_002780656.1] or CCO4_RS00880 or WP_002780378.1 | -
ACOAAGPAT160: palmitoyl-1-acylglycerol-3-phosphate O-acyltransferase | 1-hexadecanoyl-sn-glycerol 3-phosphate + Palmitoyl-CoA (n-C16:0CoA) → CoA + 1,2-dihexadecanoyl-sn-glycerol 3-phosphate | cytosol | 2.3.1.51 | CCO4_RS05470 or WP_032685632.1 | -
DASYN160: CDP-diacylglycerol synthetase (n-C16:0) | CTP + H+ + 1,2-dihexadecanoyl-sn-glycerol 3-phosphate → CDP-1,2-dihexadecanoylglycerol + Diphosphate | cytosol | 2.7.7.41 | CCO4_RS06760 or WP_002812238.1 | -
PGSA160: Phosphatidylglycerol synthase (n-C16:0) | CDP-1,2-dihexadecanoylglycerol + Glycerol 3-phosphate → CMP + H+ + Phosphatidylglycerophosphate (dihexadecanoyl, n-C16:0) | cytosol | 2.7.8.5 | CCO4_RS03185 or WP_002812871.1 | -
PGPP160: phosphatidylglycerol phosphate phosphatase (n-C16:0) | H2O + Phosphatidylglycerophosphate (dihexadecanoyl, n-C16:0) → Phosphatidylglycerol (dihexadecanoyl, n-C16:0) + phosphate | cytosol | 3.1.3.27 | CCO4_RS02785 or FOC43_RS08120 [WP_002779527.1] | -
PSSA160: Phosphatidylserine syntase (n-C16:0) | CDP-1,2-dihexadecanoylglycerol + L-serine → CMP + H+ + phosphatidylserine (dihexadecanoyl, n-C16:0) | cytosol | 2.7.8.8 | CCO4_RS03430 or WP_002812816.1 | -
PSD160: Phosphatidylserine decarboxylase (n-C16:0) | H+ + phosphatidylserine (dihexadecanoyl, n-C16:0) → CO2 + phosphatidylethanolamine (dihexadecanoyl, n-C16:0) | cytosol | 4.1.1.65 | CCO4_RS00880 or WP_002780378.1 or FOC43_RS02045 [WP_002780656.1] | -
ACOAAGPATI14: isotetradecanoyl-1-acylglycerol-3-phosphate O-acyltransferase | 1-isotetradecanoyl-sn-glycerol 3-phosphate (12-methyl-tridecanoyl, iso-C14) + fa1coa,Iso-C14:0 CoA Isotetradecanoyl-CoA → CoA + H+ + 1,2-diisotetradecanoyl-sn-glycerol 3-phosphate (12-methyl-tridecanoyl, iso-C14) | cytosol | 2.3.1.51 | CCO4_RS05470 or WP_032685632.1 | -
DASYNI14: isotetradecanoyl-phosphatidate cytidylyltransferase | CTP + H+ + 1,2-diisotetradecanoyl-sn-glycerol 3-phosphate (12-methyl-tridecanoyl, iso-C14) → CDP-1,2-diisotetradecanoylglycerol (12-methyl-tridecanoyl, iso-C14) + Diphosphate | cytosol | 2.7.7.41 | WP_002812238.1 or CCO4_RS06760 | -
PGSAI14: isotetradecanoyl-CDPdiacylglycerolsn-glycerol-3-phosphate 3-phosphatidyltransferase | CDP-1,2-diisotetradecanoylglycerol (12-methyl-tridecanoyl, iso-C14) + Glycerol 3-phosphate → CMP + H+ + Phosphatidylglycerophosphate (12-methyltridecanoyl, iso-C14) | cytosol | 2.7.8.5 | WP_002812871.1 or CCO4_RS03185 | -
PGPPI14: isotetradecanoyl-Phosphatidylglycerophosphate phosphohydrolase | H2O + Phosphatidylglycerophosphate (12-methyltridecanoyl, iso-C14) → Phosphatidylglycerol (12-methyltridecanoyl, iso-C14) + phosphate | cytosol | 3.1.3.27 | CCO4_RS02785 or FOC43_RS08120 [WP_002779527.1] | -
PSSAI14: isotetradecanoyl-CDPdiacylglycerol-serine O-phosphatidyltransferase | CDP-1,2-diisotetradecanoylglycerol (12-methyl-tridecanoyl, iso-C14) + L-serine → CMP + H+ + Phosphatidylserine (12-methyl-tridecanoyl, iso-C14) | cytosol | 2.7.8.8 | WP_002812816.1 or CCO4_RS03430 | -
PSDI14: isotetradecanoyl-phosphatidylserine decarboxylase | H+ + Phosphatidylserine (12-methyl-tridecanoyl, iso-C14) → CO2 + Phosphatidylethanolamine (12-methyl-tridecanoyl, iso-C14) | cytosol | 4.1.1.65 | CCO4_RS00880 or WP_002780378.1 or FOC43_RS02045 [WP_002780656.1] | -
G3PATI14: isotetradecanoyl-glycerol-3-phosphate O-acyltransferase | Glycerol 3-phosphate + H+ + fa1coa,Iso-C14:0 CoA Isotetradecanoyl-CoA → 1-isotetradecanoyl-sn-glycerol 3-phosphate (12-methyl-tridecanoyl, iso-C14) + CoA | cytosol | 2.3.1.15 | plsY [WP_002778250.1] or (CCO4_RS06360 and CCO4_RS06220) | -
ACOAAGPATI15: isopentadecanoyl-1-acylglycerol-3-phosphate O-acyltransferase | 1-isopentadecanoyl-sn-glycerol 3-phosphate (13-methyl-tetradecanoyl, iso-C15) + fa3coa,Iso-C15:0 CoA Isopentadecanoyl-CoA → CoA + H+ + 1,2-diisopentadecanoyl-sn-glycerol 3-phosphate (13-methyl-tetradecanoyl, iso-C15) | cytosol | 2.3.1.51 | WP_032685632.1 or CCO4_RS05470 | -
DASYNI15: isopentadecanoyl-phosphatidate cytidylyltransferase | CTP + H+ + 1,2-diisopentadecanoyl-sn-glycerol 3-phosphate (13-methyl-tetradecanoyl, iso-C15) → CDP-1,2-diisopentadecanoylglycerol (13-methyl-tetradecanoyl, iso-C15) + Diphosphate | cytosol | 2.7.7.41 | WP_002812238.1 or CCO4_RS06760 | -
PGSAI15: isopentadecanoyl-CDPdiacylglycerolsn-glycerol-3-phosphate 3-phosphatidyltransferase | CDP-1,2-diisopentadecanoylglycerol (13-methyl-tetradecanoyl, iso-C15) + Glycerol 3-phosphate → CMP + H+ + Phosphatidylglycerophosphate (13-methyltetradecanoyl, iso-C15) | cytosol | 2.7.8.5 | CCO4_RS03185 or WP_002812871.1 | -
PGPPI15: isopentadecanoyl-Phosphatidylglycerophosphate phosphohydrolase | H2O + Phosphatidylglycerophosphate (13-methyltetradecanoyl, iso-C15) → Phosphatidylglycerol (13-methyltetradecanoyl, iso-C15) + phosphate | cytosol | 3.1.3.27 | CCO4_RS02785 or FOC43_RS08120 [WP_002779527.1] | -
PSSAI15: isopentadecanoyl-CDPdiacylglycerol-serine O-phosphatidyltransferase | CDP-1,2-diisopentadecanoylglycerol (13-methyl-tetradecanoyl, iso-C15) + L-serine → CMP + H+ + Phosphatidylserine (13-methyl-tetradecanoyl, iso-C15) | cytosol | 2.7.8.8 | CCO4_RS03430 or WP_002812816.1 | -
PSDI15: isopentadecanoyl-phosphatidylserine decarboxylase | H+ + Phosphatidylserine (13-methyl-tetradecanoyl, iso-C15) → CO2 + Phosphatidylethanolamine (13-methyl-tetradecanoyl, iso-C15) | cytosol | 4.1.1.65 | FOC43_RS02045 [WP_002780656.1] or WP_002780378.1 or CCO4_RS00880 | -
G3PATI15: isopentadecanoyl-glycerol-3-phosphate O-acyltransferase | Glycerol 3-phosphate + H+ + fa3coa,Iso-C15:0 CoA Isopentadecanoyl-CoA → 1-isopentadecanoyl-sn-glycerol 3-phosphate (13-methyl-tetradecanoyl, iso-C15) + CoA | cytosol | 2.3.1.15 | plsY [WP_002778250.1] or (CCO4_RS06360 and CCO4_RS06220) | -
ACOAAGPATI17: isoheptadecanoyl-1-acylglycerol-3-phosphate O-acyltransferase | 1-isoheptadecanoyl-sn-glycerol 3-phosphate (15-methyl-hexadecanoyl, iso-C17) + fa11coa, Iso-C17:0 CoA Isoheptadecanoyl-CoA → CoA + 1,2-diisoheptadecanoyl-sn-glycerol 3-phosphate (15-methyl-hexadecanoyl, iso-C17) | cytosol | 2.3.1.51 | CCO4_RS05470 or WP_032685632.1 | -
DASYNI17: isoheptadecanoyl-phosphatidate cytidylyltransferase | CTP + H+ + 1,2-diisoheptadecanoyl-sn-glycerol 3-phosphate (15-methyl-hexadecanoyl, iso-C17) → CDP-1,2-diisoheptadecanoylglycerol (15-methyl-hexadecanoyl, iso-C17) + Diphosphate | cytosol | 2.7.7.41 | CCO4_RS06760 or WP_002812238.1 | -
PGSAI17: isoheptadecanoyl-CDPdiacylglycerolsn-glycerol-3-phosphate 3-phosphatidyltransferase | CDP-1,2-diisoheptadecanoylglycerol (15-methyl-hexadecanoyl, iso-C17) + Glycerol 3-phosphate → CMP + H+ + Phosphatidylglycerophosphate (15-methyl-hexadecanoyl, iso-C17) | cytosol | 2.7.8.5 | WP_002812871.1 or CCO4_RS03185 | -
PGPPI17: isoheptadecanoyl-Phosphatidylglycerophosphate phosphohydrolase | H2O + Phosphatidylglycerophosphate (15-methyl-hexadecanoyl, iso-C17) → Phosphatidylglycerol (15-methyl-hexadecanoyl, iso-C17) + phosphate | cytosol | 3.1.3.27 | CCO4_RS02785 or FOC43_RS08120 [WP_002779527.1] | -
PSSAI17: isoheptadecanoyl-CDPdiacylglycerol-serine O-phosphatidyltransferase | CDP-1,2-diisoheptadecanoylglycerol (15-methyl-hexadecanoyl, iso-C17) + L-serine → CMP + H+ + Phosphatidylserine (15-methyl-hexadecanoyl, iso-C17) | cytosol | 2.7.8.8 | CCO4_RS03430 or WP_002812816.1 | -
PSDI17: isoheptadecanoyl-phosphatidylserine decarboxylase | H+ + Phosphatidylserine (15-methyl-hexadecanoyl, iso-C17) → CO2 + Phosphatidylethanolamine (15-methyl-hexadecanoyl, iso-C17) | cytosol | 4.1.1.65 | FOC43_RS02045 [WP_002780656.1] or CCO4_RS00880 or WP_002780378.1 | -
G3PATI17: isoheptadecanoyl-glycerol-3-phosphate O-acyltransferase | Glycerol 3-phosphate + fa11coa, Iso-C17:0 CoA Isoheptadecanoyl-CoA → 1-isoheptadecanoyl-sn-glycerol 3-phosphate (15-methyl-hexadecanoyl, iso-C17) + CoA | cytosol | 2.3.1.15 | plsY [WP_002778250.1] or (CCO4_RS06220 and CCO4_RS06360) | -
ACOAAGPATI16: isohexadecanoyl-1-acylglycerol-3-phosphate O-acyltransferase | 1-isohexadecanoyl-sn-glycerol 3-phosphate (14-methyl-pentadecanoyl, iso-C16) + fa6coa,Iso-C16:0 CoA Isohexadecanoyl-CoA → CoA + H+ + 1,2-diisohexadecanoyl-sn-glycerol 3-phosphate (14-methyl-pentadecanoyl, iso-C16) | cytosol | 2.3.1.51 | WP_032685632.1 or CCO4_RS05470 | -
DASYNI16: isohexadecanoyl-phosphatidate cytidylyltransferase | CTP + H+ + 1,2-diisohexadecanoyl-sn-glycerol 3-phosphate (14-methyl-pentadecanoyl, iso-C16) → CDP-1,2-diisohexadecanoylglycerol (14-methyl-pentadecanoyl, iso-C16) + Diphosphate | cytosol | 2.7.7.41 | WP_002812238.1 or CCO4_RS06760 | -
PGSAI16: isohexadecanoyl-CDPdiacylglycerolsn-glycerol-3-phosphate 3-phosphatidyltransferase | CDP-1,2-diisohexadecanoylglycerol (14-methyl-pentadecanoyl, iso-C16) + Glycerol 3-phosphate → CMP + H+ + Phosphatidylglycerophosphate (14-methylpentadecanoyl, iso-C16) | cytosol | 2.7.8.5 | CCO4_RS03185 or WP_002812871.1 | -
PGPPI16: isohexadecanoyl-Phosphatidylglycerophosphate phosphohydrolase | H2O + Phosphatidylglycerophosphate (14-methylpentadecanoyl, iso-C16) → Phosphatidylglycerol (14-methylpentadecanoyl, iso-C16) + phosphate | cytosol | 3.1.3.27 | FOC43_RS08120 [WP_002779527.1] or CCO4_RS02785 | -
PSSAI16: isohexadecanoyl-CDPdiacylglycerol-serine O-phosphatidyltransferase | CDP-1,2-diisohexadecanoylglycerol (14-methyl-pentadecanoyl, iso-C16) + L-serine → CMP + H+ + Phosphatidylserine (14-methyl-pentadecanoyl, iso-C16) | cytosol | 2.7.8.8 | WP_002812816.1 or CCO4_RS03430 | -
PSDI16: isohexadecanoyl-phosphatidylserine decarboxylase | H+ + Phosphatidylserine (14-methyl-pentadecanoyl, iso-C16) → CO2 + Phosphatidylethanolamine (14-methyl-pentadecanoyl, iso-C16) | cytosol | 4.1.1.65 | WP_002780378.1 or CCO4_RS00880 or FOC43_RS02045 [WP_002780656.1] | -
G3PATI16: isohexadecanoyl-glycerol-3-phosphate O-acyltransferase | Glycerol 3-phosphate + H+ + fa6coa,Iso-C16:0 CoA Isohexadecanoyl-CoA → 1-isohexadecanoyl-sn-glycerol 3-phosphate (14-methyl-pentadecanoyl, iso-C16) + CoA | cytosol | 2.3.1.15 | plsY [WP_002778250.1] or (CCO4_RS06360 and CCO4_RS06220) | -
ACOAAGPATAI15: anteisopentadecanoyl-1-acylglycerol-3-phosphate O-acyltransferase | 1-anteisopentadecanoyl-sn-glycerol 3-phosphate (12-methyl-tetradecanoyl, anteiso-C15) + fa4coa,Anteiso-C15:0 CoA Anteisopentadecanoyl-CoA → CoA + H+ + 1,2-dianteisopentadecanoyl-sn-glycerol 3-phosphate (12-methyl-tetradecanoyl, anteiso-C15) | cytosol | 2.3.1.51 | CCO4_RS05470 or WP_032685632.1 | -
DASYNAI15: anteisopentadecanoyl-phosphatidate cytidylyltransferase | CTP + H+ + 1,2-dianteisopentadecanoyl-sn-glycerol 3-phosphate (12-methyl-tetradecanoyl, anteiso-C15) → CDP-1,2-dianteisopentadecanoylglycerol (12-methyl-tetradecanoyl, anteiso-C15) + Diphosphate | cytosol | 2.7.7.41 | CCO4_RS06760 or WP_002812238.1 | -
PGSAAI15: anteisopentadecanoyl-CDPdiacylglycerolsn-glycerol-3-phosphate 3-phosphatidyltransferase | CDP-1,2-dianteisopentadecanoylglycerol (12-methyl-tetradecanoyl, anteiso-C15) + Glycerol 3-phosphate → CMP + H+ + Phosphatidylglycerophosphate (12-methyl-tetradecanoyl, anteiso-C15) | cytosol | 2.7.8.5 | CCO4_RS03185 or WP_002812871.1 | -
PGPPAI15: anteisopentadecanoyl-Phosphatidylglycerophosphate phosphohydrolase | H2O + Phosphatidylglycerophosphate (12-methyl-tetradecanoyl, anteiso-C15) → Phosphatidylglycerol (12-methyl-tetradecanoyl, anteiso-C15) + phosphate | cytosol | 3.1.3.27 | CCO4_RS02785 or FOC43_RS08120 [WP_002779527.1] | -
PSSAAI15: anteisopentadecanoyl-CDPdiacylglycerol-serine O-phosphatidyltransferase | CDP-1,2-dianteisopentadecanoylglycerol (12-methyl-tetradecanoyl, anteiso-C15) + L-serine → CMP + H+ + Phosphatidylserine (12-methyl-tetradecanoyl, anteiso-C15) | cytosol | 2.7.8.8 | CCO4_RS03430 or WP_002812816.1 | -
PSDAI15: anteisopentadecanoyl-phosphatidylserine decarboxylase | H+ + Phosphatidylserine (12-methyl-tetradecanoyl, anteiso-C15) → CO2 + Phosphatidylethanolamine (12-methyl-tetradecanoyl, anteiso-C15) | cytosol | 4.1.1.65 | FOC43_RS02045 [WP_002780656.1] or WP_002780378.1 or CCO4_RS00880 | -
G3PATAI15: anteisopentadecanoyl-glycerol-3-phosphate O-acyltransferase | fa4coa,Anteiso-C15:0 CoA Anteisopentadecanoyl-CoA + Glycerol 3-phosphate + H+ → 1-anteisopentadecanoyl-sn-glycerol 3-phosphate (12-methyl-tetradecanoyl, anteiso-C15) + CoA | cytosol | 2.3.1.15 | plsY [WP_002778250.1] or (CCO4_RS06360 and CCO4_RS06220) | -
ACOAAGPATAI17: anteisoheptadecanoyl-1-acylglycerol-3-phosphate O-acyltransferase | 1-anteisoheptadecanoyl-sn-glycerol 3-phosphate (14-methyl-hexadecanoyl, anteiso-C17) + fa12coa,Anteiso-C17:0 CoA Anteisoheptadecanoyl-CoA → CoA + 1,2-dianteisoheptadecanoyl-sn-glycerol 3-phosphate (14-methyl-hexadecanoyl, anteiso-C17) | cytosol | 2.3.1.51 | WP_032685632.1 or CCO4_RS05470 | -
DASYNAI17: anteisoheptadecanoyl-phosphatidate cytidylyltransferase | CTP + H+ + 1,2-dianteisoheptadecanoyl-sn-glycerol 3-phosphate (14-methyl-hexadecanoyl, anteiso-C17) → CDP-1,2-dianteisoheptadecanoylglycerol (14-methyl-hexadecanoyl, anteiso-C17) + Diphosphate | cytosol | 2.7.7.41 | WP_002812238.1 or CCO4_RS06760 | -
PGSAAI17: anteisoheptadecanoyl-CDPdiacylglycerolsn-glycerol-3-phosphate 3-phosphatidyltransferase | CDP-1,2-dianteisoheptadecanoylglycerol (14-methyl-hexadecanoyl, anteiso-C17) + Glycerol 3-phosphate → CMP + H+ + Phosphatidylglycerophosphate (14-methyl-hexadecanoyl, anteiso-C17) | cytosol | 2.7.8.5 | CCO4_RS03185 or WP_002812871.1 | -
PGPPAI17: anteisoheptadecanoyl-Phosphatidylglycerophosphate phosphohydrolase | H2O + Phosphatidylglycerophosphate (14-methyl-hexadecanoyl, anteiso-C17) → Phosphatidylglycerol (14-methyl-hexadecanoyl, anteiso-C17) + phosphate | cytosol | 3.1.3.27 | FOC43_RS08120 [WP_002779527.1] or CCO4_RS02785 | -
PSSAAI17: anteisoheptadecanoyl-CDPdiacylglycerol-serine O-phosphatidyltransferase | CDP-1,2-dianteisoheptadecanoylglycerol (14-methyl-hexadecanoyl, anteiso-C17) + L-serine → CMP + H+ + Phosphatidylserine (14-methyl-hexadecanoyl, anteiso-C17) | cytosol | 2.7.8.8 | CCO4_RS03430 or WP_002812816.1 | -
PSDAI17: anteisoheptadecanoyl-phosphatidylserine decarboxylase | H+ + Phosphatidylserine (14-methyl-hexadecanoyl, anteiso-C17) → CO2 + Phosphatidylethanolamine (14-methyl-hexadecanoyl, anteiso-C17) | cytosol | 4.1.1.65 | CCO4_RS00880 or WP_002780378.1 or FOC43_RS02045 [WP_002780656.1] | -
G3PATAI17: anteisoheptadecanoyl-glycerol-3-phosphate O-acyltransferase | fa12coa,Anteiso-C17:0 CoA Anteisoheptadecanoyl-CoA + Glycerol 3-phosphate → 1-anteisoheptadecanoyl-sn-glycerol 3-phosphate (14-methyl-hexadecanoyl, anteiso-C17) + CoA | cytosol | 2.3.1.15 | plsY [WP_002778250.1] or (CCO4_RS06220 and CCO4_RS06360) | -
ALAAH: N-Acyl-L-amino-acid amidohydrolase | N-Acyl-L-amino acid + H2O ⇌ R total + H+ + L-2-Amino acid | cytosol | - | WP_002813158.1 | -
CHCOAL: 6-carboxyhexanoate-CoA ligase | ATP + CoA + Pimelate → AMP + Pimeloyl-CoA + Diphosphate | cytosol | 6.2.1.14 | - | -
CHOLDH: Choline dehydrogenase (NADP) | Choline + NADP+ ⇌ betaine aldehyde + H+ + NADPH | cytosol | - | CCO4_RS04945 or WP_002813227.1 | -
DAGK120: diacylglycerol kinase (n-C12:0) | 1,2-Diacyl-sn-glycerol (didodecanoyl, n-C12:0) + ATP → ADP + H+ + 1,2-didodecanoyl-sn-glycerol 3-phosphate | cytosol | 2.7.1.107 | FOC43_RS06245 [WP_002778018.1] or CCO4_RS00745 | -
DASYN120: CDP-diacylglycerol synthetase (n-C12:0) | CTP + H+ + 1,2-didodecanoyl-sn-glycerol 3-phosphate → CDP-1,2-didodecanoylglycerol + Diphosphate | cytosol | 2.7.7.41 | CCO4_RS06760 or WP_002812238.1 | -
PGSA120: Phosphatidylglycerol synthase (n-C12:0) | CDP-1,2-didodecanoylglycerol + Glycerol 3-phosphate → CMP + H+ + Phosphatidylglycerophosphate (didodecanoyl, n-C12:0) | cytosol | 2.7.8.5 | WP_002812871.1 or CCO4_RS03185 | -
PGPP120: phosphatidylglycerol phosphate phosphatase (n-C14:0) | H2O + Phosphatidylglycerophosphate (didodecanoyl, n-C12:0) → Phosphatidylglycerol (didodecanoyl, n-C12:0) + phosphate | cytosol | 3.1.3.27 | CCO4_RS02785 or FOC43_RS08120 [WP_002779527.1] | -
PSSA120: Phosphatidylserine syntase (n-C12:0) | CDP-1,2-didodecanoylglycerol + L-serine → CMP + H+ + phosphatidylserine (didodecanoyl, n-C12:0) | cytosol | 2.7.8.8 | CCO4_RS03430 or WP_002812816.1 | -
PSD120: Phosphatidylserine decarboxylase (n-C12:0) | H+ + phosphatidylserine (didodecanoyl, n-C12:0) → CO2 + phosphatidylethanolamine (didodecanoyl, n-C12:0) | cytosol | 4.1.1.65 | FOC43_RS02045 [WP_002780656.1] or WP_002780378.1 or CCO4_RS00880 | -
DAGK140: diacylglycerol kinase (n-C14:0) | 1,2-Diacyl-sn-glycerol (ditetradecanoyl, n-C14:0) + ATP → ADP + H+ + 1,2-ditetradecanoyl-sn-glycerol 3-phosphate | cytosol | 2.7.1.107 | FOC43_RS06245 [WP_002778018.1] or CCO4_RS00745 | -
DAGK141: diacylglycerol kinase (n-C14:1) | 1,2-Diacyl-sn-glycerol (ditetradec-7-enoyl, n-C14:1) + ATP → ADP + H+ + 1,2-ditetradec-7-enoyl-sn-glycerol 3-phosphate | cytosol | 2.7.1.107 | FOC43_RS06245 [WP_002778018.1] or CCO4_RS00745 | -
DASYN141: CDP-diacylglycerol synthetase (n-C14:1) | CTP + H+ + 1,2-ditetradec-7-enoyl-sn-glycerol 3-phosphate → CDP-1,2-ditetradec-7-enoylglycerol + Diphosphate | cytosol | 2.7.7.41 | CCO4_RS06760 or WP_002812238.1 | -
PGSA141: Phosphatidylglycerol synthase (n-C14:1) | CDP-1,2-ditetradec-7-enoylglycerol + Glycerol 3-phosphate → CMP + H+ + Phosphatidylglycerophosphate (ditetradec-7-enoyl, n-C14:1) | cytosol | 2.7.8.5 | CCO4_RS03185 or WP_002812871.1 | -
PGPP141: phosphatidylglycerol phosphate phosphatase (n-C14:1) | H2O + Phosphatidylglycerophosphate (ditetradec-7-enoyl, n-C14:1) → Phosphatidylglycerol (ditetradec-7-enoyl, n-C14:1) + phosphate | cytosol | 3.1.3.27 | CCO4_RS02785 or FOC43_RS08120 [WP_002779527.1] | -
PSSA141: Phosphatidylserine syntase (n-C14:1) | CDP-1,2-ditetradec-7-enoylglycerol + L-serine → CMP + H+ + phosphatidylserine (ditetradec-7-enoyl, n-C14:1) | cytosol | 2.7.8.8 | WP_002812816.1 or CCO4_RS03430 | -
PSD141: Phosphatidylserine decarboxylase (n-C14:1) | H+ + phosphatidylserine (ditetradec-7-enoyl, n-C14:1) → CO2 + phosphatidylethanolamine (ditetradec-7-enoyl, n-C14:1) | cytosol | 4.1.1.65 | CCO4_RS00880 or WP_002780378.1 or FOC43_RS02045 [WP_002780656.1] | -
DAGK160: diacylglycerol kinase (n-C16:0) | 1,2-Diacyl-sn-glycerol (dihexadecanoyl, n-C16:0) + ATP → ADP + H+ + 1,2-dihexadecanoyl-sn-glycerol 3-phosphate | cytosol | 2.7.1.107 | CCO4_RS00745 or FOC43_RS06245 [WP_002778018.1] | -
DAGK161: diacylglycerol kinase (n-C16:1) | 1,2-Diacyl-sn-glycerol (dihexadec-9-enoyl, n-C16:1) + ATP → ADP + H+ + 1,2-dihexadec-9-enoyl-sn-glycerol 3-phosphate | cytosol | 2.7.1.107 | FOC43_RS06245 [WP_002778018.1] or CCO4_RS00745 | -
DASYN161: CDP-diacylglycerol synthetase (n-C16:1) | CTP + H+ + 1,2-dihexadec-9-enoyl-sn-glycerol 3-phosphate → CDP-1,2-dihexadec-9-enoylglycerol + Diphosphate | cytosol | 2.7.7.41 | WP_002812238.1 or CCO4_RS06760 | -
PGSA161: Phosphatidylglycerol synthase (n-C16:1) | CDP-1,2-dihexadec-9-enoylglycerol + Glycerol 3-phosphate → CMP + H+ + Phosphatidylglycerophosphate (dihexadec-9-enoyl, n-C16:1) | cytosol | 2.7.8.5 | WP_002812871.1 or CCO4_RS03185 | -
PGPP161: phosphatidylglycerol phosphate phosphatase (n-C16:1) | H2O + Phosphatidylglycerophosphate (dihexadec-9-enoyl, n-C16:1) → Phosphatidylglycerol (dihexadec-9-enoyl, n-C16:1) + phosphate | cytosol | 3.1.3.27 | CCO4_RS02785 or FOC43_RS08120 [WP_002779527.1] | -
PSSA161: Phosphatidylserine syntase (n-C16:1) | CDP-1,2-dihexadec-9-enoylglycerol + L-serine → CMP + H+ + phosphatidylserine (dihexadec-9-enoyl, n-C16:1) | cytosol | 2.7.8.8 | CCO4_RS03430 or WP_002812816.1 | -
PSD161: Phosphatidylserine decarboxylase (n-C16:1) | H+ + phosphatidylserine (dihexadec-9-enoyl, n-C16:1) → CO2 + phosphatidylethanolamine (dihexadec-9enoyl, n-C16:1) | cytosol | 4.1.1.65 | WP_002780378.1 or CCO4_RS00880 or FOC43_RS02045 [WP_002780656.1] | -
DAGK180: diacylglycerol kinase (n-C18:0) | 1,2-Diacyl-sn-glycerol (dioctadecanoyl, n-C18:0) + ATP → ADP + H+ + 1,2-dioctadecanoyl-sn-glycerol 3-phosphate | cytosol | 2.7.1.107 | CCO4_RS00745 or FOC43_RS06245 [WP_002778018.1] | -
DAGK181: diacylglycerol kinase (n-C18:1) | 1,2-Diacyl-sn-glycerol (dioctadec-11-enoyl, n-C18:1) + ATP → ADP + H+ + 1,2-dioctadec-11-enoyl-sn-glycerol 3-phosphate | cytosol | 2.7.1.107 | CCO4_RS00745 or FOC43_RS06245 [WP_002778018.1] | -
DASYN181: CDP-diacylglycerol synthetase (n-C18:1) | CTP + H+ + 1,2-dioctadec-11-enoyl-sn-glycerol 3-phosphate → CDP-1,2-dioctadec-11-enoylglycerol + Diphosphate | cytosol | 2.7.7.41 | CCO4_RS06760 or WP_002812238.1 | -
PGSA181: Phosphatidylglycerol synthase (n-C18:1) | CDP-1,2-dioctadec-11-enoylglycerol + Glycerol 3-phosphate → CMP + H+ + Phosphatidylglycerophosphate (dioctadec-11-enoyl, n-C18:1) | cytosol | 2.7.8.5 | WP_002812871.1 or CCO4_RS03185 | -
PGPP181: phosphatidylglycerol phosphate phosphatase (n-C18:1) | H2O + Phosphatidylglycerophosphate (dioctadec-11-enoyl, n-C18:1) → Phosphatidylglycerol (dioctadec-11-enoyl, n-C18:1) + phosphate | cytosol | 3.1.3.27 | FOC43_RS08120 [WP_002779527.1] or CCO4_RS02785 | -
PSSA181: Phosphatidylserine syntase (n-C18:1) | CDP-1,2-dioctadec-11-enoylglycerol + L-serine → CMP + H+ + phosphatidylserine (dioctadec-11-enoyl, n-C18:1) | cytosol | 2.7.8.8 | WP_002812816.1 or CCO4_RS03430 | -
PSD181: Phosphatidylserine decarboxylase (n-C18:1) | H+ + phosphatidylserine (dioctadec-11-enoyl, n-C18:1) → CO2 + phosphatidylethanolamine (dioctadec-11-enoyl, n-C18:1) | cytosol | 4.1.1.65 | FOC43_RS02045 [WP_002780656.1] or WP_002780378.1 or CCO4_RS00880 | -
EPCTX: Ethanolamine-Phosphate Cytidylyltransferase | (2-Aminoethyl)phosphonate + CTP + H+ → CMP-2-aminoethylphosphonate + Diphosphate | cytosol | 2.7.7.14 | CCO4_RS01600 | -
G3PAT120: glycerol-3-phosphate acyltransferase (C12:0) | Dodecanoyl-ACP (n-C12:0ACP) + Glycerol 3-phosphate → 1-acyl-sn-glycerol 3-phosphate(2-) + acyl carrier protein | cytosol | 2.3.1.15 | plsY [WP_002778250.1] or (CCO4_RS06360 and CCO4_RS06220) | -
AGPAT120: 1-tetradecanoyl-sn-glycerol 3-phosphate O-acyltransferase (n-C12:0) | 1-acyl-sn-glycerol 3-phosphate(2-) + Dodecanoyl-ACP (n-C12:0ACP) → acyl carrier protein + 1,2-didodecanoyl-sn-glycerol 3-phosphate | cytosol | 2.3.1.51 | CCO4_RS05470 or WP_032685632.1 | -
G3PAT140: glycerol-3-phosphate acyltransferase (C14:0) | Glycerol 3-phosphate + Myristoyl-ACP (n-C14:0ACP) → 1-tetradecanoyl-sn-glycerol 3-phosphate + acyl carrier protein | cytosol | 2.3.1.15 | plsY [WP_002778250.1] or (CCO4_RS06360 and CCO4_RS06220) | -
AGPAT140: 1-tetradecanoyl-sn-glycerol 3-phosphate O-acyltransferase (n-C14:0) | 1-tetradecanoyl-sn-glycerol 3-phosphate + Myristoyl-ACP (n-C14:0ACP) → acyl carrier protein + 1,2-ditetradecanoyl-sn-glycerol 3-phosphate | cytosol | 2.3.1.51 | CCO4_RS05470 or WP_032685632.1 | -
G3PAT141: glycerol-3-phosphate acyltransferase (C14:1) | Glycerol 3-phosphate + cis-tetradec-7-enoyl-[acyl-carrier protein] (n-C14:1) → 1-tetradec-7-enoyl-sn-glycerol 3-phosphate + acyl carrier protein | cytosol | 2.3.1.15 | plsY [WP_002778250.1] or (CCO4_RS06220 and CCO4_RS06360) | -
AGPAT141: 1-tetradec-7-enoyl-sn-glycerol 3-phosphate O-acyltransferase (n-C14:1) | 1-tetradec-7-enoyl-sn-glycerol 3-phosphate + cis-tetradec-7-enoyl-[acyl-carrier protein] (n-C14:1) → acyl carrier protein + 1,2-ditetradec-7-enoyl-sn-glycerol 3-phosphate | cytosol | 2.3.1.51 | CCO4_RS05470 or WP_032685632.1 | -
G3PAT160: glycerol-3-phosphate acyltransferase (C16:0) | Glycerol 3-phosphate + Palmitoyl-ACP (n-C16:0ACP) → 1-hexadecanoyl-sn-glycerol 3-phosphate + acyl carrier protein | cytosol | 2.3.1.15 | plsY [WP_002778250.1] or (CCO4_RS06220 and CCO4_RS06360) | -
AGPAT160: 1-hexadecanoyl-sn-glycerol 3-phosphate O-acyltransferase (n-C16:0) | 1-hexadecanoyl-sn-glycerol 3-phosphate + Palmitoyl-ACP (n-C16:0ACP) → acyl carrier protein + 1,2-dihexadecanoyl-sn-glycerol 3-phosphate | cytosol | 2.3.1.51 | CCO4_RS05470 or WP_032685632.1 | -
G3PAT161: glycerol-3-phosphate acyltransferase (C16:1) | Glycerol 3-phosphate + cis-hexadec-9-enoyl-[acyl-carrier protein] (n-C16:1) → 1-hexadec-9-enoyl-sn-glycerol 3-phosphate + acyl carrier protein | cytosol | 2.3.1.15 | plsY [WP_002778250.1] or (CCO4_RS06360 and CCO4_RS06220) | -
AGPAT161: 1-hexadec-7-enoyl-sn-glycerol 3-phosphate O-acyltransferase (n-C16:1) | 1-hexadec-9-enoyl-sn-glycerol 3-phosphate + cis-hexadec-9-enoyl-[acyl-carrier protein] (n-C16:1) → acyl carrier protein + 1,2-dihexadec-9-enoyl-sn-glycerol 3-phosphate | cytosol | 2.3.1.51 | CCO4_RS05470 or WP_032685632.1 | -
G3PAT180: glycerol-3-phosphate acyltransferase (C18:0) | Glycerol 3-phosphate + Octadecanoyl-ACP (n-C18:0ACP) → 1-octadecanoyl-sn-glycerol 3-phosphate + acyl carrier protein | cytosol | 2.3.1.15 | plsY [WP_002778250.1] or (CCO4_RS06220 and CCO4_RS06360) | -
AGPAT180: 1-octadecanoyl-sn-glycerol 3-phosphate O-acyltransferase (n-C18:0) | 1-octadecanoyl-sn-glycerol 3-phosphate + Octadecanoyl-ACP (n-C18:0ACP) → acyl carrier protein + 1,2-dioctadecanoyl-sn-glycerol 3-phosphate | cytosol | 2.3.1.51 | CCO4_RS05470 or WP_032685632.1 | -
G3PAT181: glycerol-3-phosphate acyltransferase (C18:1) | Glycerol 3-phosphate + cis-octadec-11-enoyl-[acyl-carrier protein] (n-C18:1) → 1-octadec-11-enoyl-sn-glycerol 3-phosphate + acyl carrier protein | cytosol | 2.3.1.15 | plsY [WP_002778250.1] or (CCO4_RS06360 and CCO4_RS06220) | -
AGPAT181: 1-octadec-7-enoyl-sn-glycerol 3-phosphate O-acyltransferase (n-C18:1) | 1-octadec-11-enoyl-sn-glycerol 3-phosphate + cis-octadec-11-enoyl-[acyl-carrier protein] (n-C18:1) → acyl carrier protein + 1,2-dioctadec-11-enoyl-sn-glycerol 3-phosphate | cytosol | 2.3.1.51 | CCO4_RS05470 or WP_032685632.1 | -
G3PD1: Glycerol-3-Phosphate Dehydrogenase (NAD) | Glycerol 3-phosphate + NAD+ ⇌ Dihydroxyacetone phosphate + H+ + NADH | cytosol | 1.1.1.94 | CCO4_RS01120 or CCO4_RS01120 | -
GPOAT: Acyl-CoA:glycerone-phosphate O-acyltransferase | Acyl coenzyme A + Dihydroxyacetone phosphate ⇌ 1-acylglycerone 3-phosphate(2-) + CoA + H+ | cytosol | - | CCO4_RS06950 or WP_002779370.1 | -
G3PD2: glycerol-3-phosphate dehydrogenase (NADP) | Glycerol 3-phosphate + NADP+ → Dihydroxyacetone phosphate + H+ + NADPH | cytosol | 1.1.1.94 | CCO4_RS01120 or CCO4_RS01120 | -
G3PD5: glycerol-3-phosphate dehydrogenase (ubiquinone-8) | Glycerol 3-phosphate + Ubiquinone-8 → Dihydroxyacetone phosphate + Ubiquinol-8 | cytosol | 1.1.99.5 | FOC43_RS01685 [WP_002777349.1] | -
G3PD8i: glycerol 3 phosphate dehydrogenase FAD irreversible | FAD + Glycerol 3-phosphate → Dihydroxyacetone phosphate + FADH2 | cytosol | - | FOC43_RS01685 [WP_002777349.1] | -
HMR_0634: Phosphatidylcholine:Sterol O-Acyltransferase | cholesterol + Phosphatidylcholine → lysophosphatidylcholine + cholesterol ester | cytosol | 2.3.1.43 | WP_002783227.1 or CCO4_RS06095 | -
LPCHOL23AM: Lysolecithin 2,3-acylmutase | 2-Acyl-Sn-Glycero-3-Phosphocholine ⇌ lysophosphatidylcholine | cytosol | - | CCO4_RS01610 or CCO4_RS06370 or glmM [WP_002780681.1] | -
IAHDGK: anteisoheptadecanoyl-Diacylglycerol kinase | 1,2-Dianteisoheptadecanoyl-sn-glycerol + ATP → ADP + H+ + 1,2-dianteisoheptadecanoyl-sn-glycerol 3-phosphate (14-methyl-hexadecanoyl, anteiso-C17) | cytosol | 2.7.1.107 | CCO4_RS00745 or FOC43_RS06245 [WP_002778018.1] | -
IAPDGK: anteisopentadecanoyl-Diacylglycerol kinase | 1,2-Dianteisopentadecanoyl-sn-glycerol + ATP → ADP + H+ + 1,2-dianteisopentadecanoyl-sn-glycerol 3-phosphate (12-methyl-tetradecanoyl, anteiso-C15) | cytosol | 2.7.1.107 | CCO4_RS00745 or FOC43_RS06245 [WP_002778018.1] | -
IHDGK: isoheptadecanoyl-Diacylglycerol kinase | 1,2-Diisoheptadecanoyl-sn-glycerol + ATP → ADP + H+ + 1,2-diisoheptadecanoyl-sn-glycerol 3-phosphate (15-methyl-hexadecanoyl, iso-C17) | cytosol | 2.7.1.107 | CCO4_RS00745 or FOC43_RS06245 [WP_002778018.1] | -
IHXDGK: isohexadecanoyl-Diacylglycerol kinase | 1,2-Diisohexadecanoyl-sn-glycerol + ATP → ADP + H+ + 1,2-diisohexadecanoyl-sn-glycerol 3-phosphate (14-methyl-pentadecanoyl, iso-C16) | cytosol | 2.7.1.107 | FOC43_RS06245 [WP_002778018.1] or CCO4_RS00745 | -
IPDGK: isopentadecanoyl-Diacylglycerol kinase | 1,2-Diisopentadecanoyl-sn-glycerol + ATP → ADP + H+ + 1,2-diisopentadecanoyl-sn-glycerol 3-phosphate (13-methyl-tetradecanoyl, iso-C15) | cytosol | 2.7.1.107 | FOC43_RS06245 [WP_002778018.1] or CCO4_RS00745 | -
ITDGK: isotetradecanoyl-Diacylglycerol kinase | 1,2-Diisotetradecanoyl-sn-glycerol + ATP → ADP + H+ + 1,2-diisotetradecanoyl-sn-glycerol 3-phosphate (12-methyl-tridecanoyl, iso-C14) | cytosol | 2.7.1.107 | FOC43_RS06245 [WP_002778018.1] or CCO4_RS00745 | -
MEAPCT: CTP:N-methylethanolamine-phosphate cytidylyltransferase | N-methylethanolaminium phosphate(1-) + CTP + H+ ⇌ CDP-N-methylethanolamine + Diphosphate | cytosol | - | CCO4_RS02770 | -
PETHCT: Phosphoethanolamine Cytidyltransferase | CTP + O-phosphonatoethanaminium(1-) + H+ → CDP-ethanolamine(1-) + Diphosphate | cytosol | 2.7.7.14 | CCO4_RS01600 | -
AGLPET: Alkyl Acylglycerol Phosphoethanolamine Transferase | 1-alkyl 2-acylglycerol + CDP-ethanolamine(1-) + H+ → 1-alkyl 2-acylglycerol 3-phosphoethanolamine + CMP + H2O | cytosol | - | CCO4_RS01975 or mraY [WP_002778429.1] or CCO4_RS04845 or WP_002813119.1 | -

Genes: CCO4_RS07360, WP_002785051.1, CCO4_RS05470, WP_032685632.1, CCO4_RS01975, mraY, CCO4_RS04845, WP_002813119.1, WP_002813158.1, CCO4_RS04945, WP_002813227.1, FOC43_RS06245, CCO4_RS00745, CCO4_RS06760, WP_002812238.1, CCO4_RS01600, plsY, CCO4_RS06360, CCO4_RS06220, CCO4_RS01120, FOC43_RS01685, CCO4_RS06950, WP_002779370.1, WP_002783227.1, CCO4_RS06095, CCO4_RS01610, CCO4_RS06370, glmM, CCO4_RS02770, CCO4_RS02785, FOC43_RS08120, WP_002812871.1, CCO4_RS03185, FOC43_RS02045, WP_002780378.1, CCO4_RS00880, CCO4_RS03430, WP_002812816.1